Terpenoid backbone biosynthesis in Clostridium carboxidivorans P7
Subsystem of KBase model GCF_001038625.1, a genome-scale metabolic model of Clostridium carboxidivorans P7. It holds 12 reactions and 10 genes.
The model file names no subsystems; reactions are grouped by the subsystem or pathway that their identifiers have in BiGG, VMH, KEGG or MetaCyc, so a group may be only a fragment of its pathway.

reaction | equation | compartment | EC | gene rule | PMID
rxn04996_c0: dimethyallyl diphosphate:NADP+ oxidoreductase | NADPH + H+ + 1-Hydroxy-2-methyl-2-butenyl 4-diphosphate → H2O + NADP + DMAPP | cytosol | 1.17.1.2 | Ccar_RS07490 | -
rxn01213_c0: Dimethylallyl-diphosphate:isopentenyl-diphosphate | Isopentenyldiphosphate + DMAPP → PPi + H+ + Geranyldiphosphate | cytosol | 2.5.1.1 | Ccar_RS25620 | -
rxn01466_c0: Geranyl-diphosphate:isopentenyl-diphosphate geranyltrans-transferase | Isopentenyldiphosphate + Geranyldiphosphate → PPi + H+ + Farnesyldiphosphate | cytosol | 2.5.1.10 | Ccar_RS25620 | -
rxn01486_c0: trans,trans-Farnesyl-diphosphate:isopentenyl-diphosphate farnesyltranstransferase | Isopentenyldiphosphate + Farnesyldiphosphate → PPi + H+ + Geranylgeranyl diphosphate | cytosol | 2.5.1.29 | Ccar_RS25770 | -
rxn09345_c0: Undecaprenyl diphosphate synthase | 8 Isopentenyldiphosphate + Farnesyldiphosphate ⇌ 8 PPi + 8 H+ + Bactoprenyl diphosphate | cytosol | 2.5.1.31 | Ccar_RS00850 and Ccar_RS06815 and Ccar_RS07520 | -
rxn03958_c0: 1-Deoxy-D-xylulose-5-phosphate isomeroreductase | NADP + 2-C-methyl-D-erythritol4-phosphate ⇌ NADPH + H+ + 1-deoxy-D-xylulose5-phosphate | cytosol | 1.1.1.267 | Ccar_RS00860 | -
rxn08352_c0: 1-hydroxy-2-methyl-2-(E)-butenyl 4-diphosphate reductase (dmpp) | NADH + H+ + 1-Hydroxy-2-methyl-2-butenyl 4-diphosphate → H2O + NAD + DMAPP | cytosol | 1.17.1.2 | Ccar_RS07490 | -
rxn08756_c0: isopentenyl-diphosphate:NAD+ oxidoreductase | NADH + H+ + 1-Hydroxy-2-methyl-2-butenyl 4-diphosphate → H2O + NAD + Isopentenyldiphosphate | cytosol | 1.17.1.2 | Ccar_RS07490 | -
rxn03907_c0: CTP: 2-C-Methyl-D-erythritol 4-phosphate cytidylyltransferase | CTP + 2-C-methyl-D-erythritol4-phosphate ⇌ PPi + 4--cytidine5-diphospho-2-C-methyl-D-erythritol | cytosol | 2.7.7.60 | Ccar_RS19950 | -
rxn03908_c0: ATP:4-(Cytidine 5'-diphospho)-2-C-methyl-D-erythritol 2-phosphotransferase | ATP + 4--cytidine5-diphospho-2-C-methyl-D-erythritol ⇌ ADP + H+ + 2-phospho-4--cytidine5-diphospho-2-C-methyl-D-erythritol | cytosol | 2.7.1.148 | Ccar_RS21575 | -
rxn03910_c0: 2-Phospho-4-(cytidine 5'-diphospho)-2-C-methyl-D-erythritol CMP-lyase (cyclizing) | 2-phospho-4--cytidine5-diphospho-2-C-methyl-D-erythritol ⇌ CMP + 2-C-methyl-D-erythritol2-4-cyclodiphosphate | cytosol | 4.6.1.12 | Ccar_RS21215 | -
rxn04113_c0: isopentenyl-diphosphate:NAD(P)+ oxidoreductase | NADPH + H+ + 1-Hydroxy-2-methyl-2-butenyl 4-diphosphate → H2O + NADP + Isopentenyldiphosphate | cytosol | 1.17.1.2 | Ccar_RS07490 | -